One subsystem of SRR22360833_bin.1 (ParkinsonLab/Chicken_microbiome), a genome-scale metabolic model of an organism or community that the file does not name: 14 reactions and 1 gene.

- H+ + NADH + But-2-enoyl-[acyl-carrier protein] → NAD + Butyryl-ACP in the cytosol. Butyryl-[acyl-carrier protein]:malonyl-CoA C-acyltransferase(decarboxylating, oxoacyl- and enoyl-reducing) (EC 1.3.1.9), encoded by k141_206472_3863_3111.
- H+ + NADH + (2E)-Tetradecenoyl-[acp] → NAD + Myristoyl-ACP in the cytosol. Tetradecanoyl-[acyl-carrier protein]:malonyl-CoA C-acyltransferase(decarboxylating, oxoacyl- and enoyl-reducing) (EC 1.3.1.9), encoded by k141_206472_3863_3111.
- H+ + NADH + (2E)-Dodecenoyl-[acp] → NAD + Dodecanoyl-ACP in the cytosol. Dodecanoyl-[acyl-carrier protein]:malonyl-CoA C-acyltransferase(decarboxylating, oxoacyl- and enoyl-reducing) (EC 1.3.1.9), encoded by k141_206472_3863_3111.
- H+ + NADH + (2E)-Octenoyl-[acp] → NAD + Octanoyl-ACP in the cytosol. Octanoyl-[acyl-carrier protein]:malonyl-CoA C-acyltransferase(decarboxylating, oxoacyl- and enoyl-reducing) (EC 1.3.1.9), encoded by k141_206472_3863_3111.
- H+ + NADH + (2E)-Hexenoyl-[acp] → NAD + Hexanoyl-ACP in the cytosol. Hexanoyl-[acyl-carrier protein]:malonyl-CoA C-acyltransferase(decarboxylating, oxoacyl- and enoyl-reducing) (EC 1.3.1.9), encoded by k141_206472_3863_3111.
- H+ + NADH + (2E)-Decenoyl-[acp] → NAD + Decanoyl-ACP in the cytosol. Decanoyl-[acyl-carrier protein]:malonyl-CoA C-acyltransferase(decarboxylating, oxoacyl- and enoyl-reducing) (EC 1.3.1.9), encoded by k141_206472_3863_3111.
- H+ + NADH + (2E)-Hexadecenoyl-[acp] → NAD + hexadecanoyl-acp in the cytosol. Hexadecanoyl-[acyl-carrier protein]:malonyl-CoA C-acyltransferase(decarboxylating, oxoacyl- and enoyl-reducing) (EC 1.3.1.9), encoded by k141_206472_3863_3111.
- H+ + NADH + trans-2,3-Dehydroacyl-[acyl-carrier protein] → NAD + Acyl-[acyl-carrier protein] in the cytosol. acyl-[acyl-carrier-protein]:NAD+ oxidoreductase (EC 1.3.1.9), encoded by k141_206472_3863_3111.
- H+ + NADH + (2E)-Octadecenoyl-[acp] → NAD + Stearoyl-[acyl-carrier protein] in the cytosol. rxn07579 (EC 1.3.1.9), encoded by k141_206472_3863_3111.
- H+ + NADH + trans-3-cis-5-dodecenoyl-[acyl-carrier protein] ⇌ NAD + cis-dodec-5-enoyl-[acyl-carrier protein] in the cytosol. enoyl-[acyl-carrier-protein] reductase (NADH) (n-C12:1) (EC 1.3.1.9), encoded by k141_206472_3863_3111.
- H+ + NADH + trans-3-cis-7-myristoleoyl-[acyl-carrier protein] ⇌ NAD + Tetradecenoyl-ACP in the cytosol. enoyl-[acyl-carrier-protein] reductase (NADH) (n-C14:1) (EC 1.3.1.9), encoded by k141_206472_3863_3111.
- H+ + NADH + (2E)-Hexadecenoyl-[acp] → NAD + Palmitoyl-ACP in the cytosol. trans hexadecenoyl-[acp] reductase (EC 1.3.1.9), encoded by k141_206472_3863_3111.
- H+ + NADH + trans-3-cis-9-palmitoleoyl-[acyl-carrier protein] ⇌ NAD + Hexadecenoyl-ACP in the cytosol. enoyl-[acyl-carrier-protein] reductase (NADH) (n-C16:1) (EC 1.3.1.9), encoded by k141_206472_3863_3111.
- H+ + NADH + trans-3-cis-11-vacceoyl-[acyl-carrier protein] ⇌ NAD + Octadecenoyl-ACP in the cytosol. enoyl-[acyl-carrier-protein] reductase (NADH) (n-C18:1) (EC 1.3.1.9), encoded by k141_206472_3863_3111.

Subsystem: oleate biosynthesis IV (anaerobic)